A KEGG organism pathway
Organism: Mauremys reevesii (Reeves's turtle) (Eukaryotes > Animals > Reptiles > Testudines) (part 6 of 14)
Genes are placed on KEGG's reference pathway by orthology. The organism may not use every step.

[Reaction sequence 93 (genes listed for only part of it)]
(10) (25R)-3alpha,7alpha,12alpha-Trihydroxy-5beta-cholestan-26-oyl-CoA <=> (25S)-3alpha,7alpha,12alpha-Trihydroxy-5beta-cholestan-26-oyl-CoA (R08734, EC 5.1.99.4). Catalysed by alpha-methylacyl-CoA racemase: AMACR (120408637).
(11) (25S)-3alpha,7alpha,12alpha-Trihydroxy-5beta-cholestan-26-oyl-CoA <=> (24E)-3alpha,7alpha,12alpha-Trihydroxy-5beta-cholest-24-enoyl-CoA. Reaction R08735 (ACOX2), as in step 1 of reaction sequence 21.
(12) (24E)-3alpha,7alpha,12alpha-Trihydroxy-5beta-cholest-24-enoyl-CoA <=> (24R,25R)-3alpha,7alpha,12alpha,24-Tetrahydroxy-5beta-cholestanoyl-CoA. Reaction R04813 (HSD17B4), as in step 2 of reaction sequence 21.
(13) (24R,25R)-3alpha,7alpha,12alpha,24-Tetrahydroxy-5beta-cholestanoyl-CoA <=> 3alpha,7alpha,12alpha-Trihydroxy-5beta-24-oxocholestanoyl-CoA. Reaction R04812 (HSD17B4), as in step 3 of reaction sequence 21.
(14) 3alpha,7alpha,12alpha-Trihydroxy-5beta-24-oxocholestanoyl-CoA <=> Choloyl-CoA. Reaction R03719 (SCP2), as in step 4 of reaction sequence 21.
(15) Choloyl-CoA <=> Cholic acid. Choloyl-CoA + H2O <=> Cholic acid + CoA (R07296, EC 3.1.2.27). Catalysed by bile acid-CoA:amino acid N-acyltransferase: 120403019, BAAT (120407254), 120407813; acyl-CoA thioesterase 8: ACOT8 (120379742).
(16) From the product of step 2: 7alpha-Hydroxycholest-4-en-3-one <=> 7alpha-Hydroxy-5beta-cholestan-3-one. 7alpha-Hydroxy-5beta-cholestan-3-one + NADP+ <=> 7alpha-Hydroxycholest-4-en-3-one + NADPH + H+ (R04817, EC 1.3.1.3). Catalysed by 3-oxo-5-beta-steroid 4-dehydrogenase: AKR1D1.
(17) 7alpha-Hydroxy-5beta-cholestan-3-one <=> 3alpha,7alpha-Dihydroxy-5beta-cholestane. Reaction R04818 or R04819. No gene is listed for this step.
(18) 3alpha,7alpha-Dihydroxy-5beta-cholestane <=> 3alpha,7alpha,26-Trihydroxy-5beta-cholestane. 3alpha,7alpha-Dihydroxy-5beta-cholestane + Oxygen + 2 H+ + 2 Reduced adrenal ferredoxin <=> 3alpha,7alpha,26-Trihydroxy-5beta-cholestane + H2O + 2 Oxidized adrenal ferredoxin (R04806, EC 1.14.15.15). Catalysed by cholestanetriol 26-monooxygenase: 120374801.
(19) 3alpha,7alpha,26-Trihydroxy-5beta-cholestane <=> 3alpha,7alpha-Dihydroxy-5beta-cholestan-26-al (R08758, EC 1.14.15.15). Catalysed by cholestanetriol 26-monooxygenase: 120374801.
(20) 3alpha,7alpha-Dihydroxy-5beta-cholestan-26-al <=> 3alpha,7alpha-Dihydroxy-5beta-cholestanate. 3alpha,7alpha-Dihydroxy-5beta-cholestan-26-al + Oxygen + 2 H+ + 2 Reduced adrenal ferredoxin <=> 3alpha,7alpha-Dihydroxy-5beta-cholestanate + H2O + 2 Oxidized adrenal ferredoxin (R08760, EC 1.14.15.15). Catalysed by cholestanetriol 26-monooxygenase: 120374801.
(21) 3alpha,7alpha-Dihydroxy-5beta-cholestanate <=> (25R)-3alpha,7alpha-Dihydroxy-5beta-cholestanoyl-CoA. Reaction R08738. No gene is listed for this step.
(22) (25R)-3alpha,7alpha-Dihydroxy-5beta-cholestanoyl-CoA <=> (25S)-3alpha,7alpha-Dihydroxy-5beta-cholestanoyl-CoA (R08739, EC 5.1.99.4). Catalysed by alpha-methylacyl-CoA racemase: AMACR.
(23) (25S)-3alpha,7alpha-Dihydroxy-5beta-cholestanoyl-CoA <=> (24E)-3alpha,7alpha-Dihydroxy-5beta-cholest-24-enoyl-CoA. Reaction R08740 (ACOX2), as in step 5 of reaction sequence 21.
(24) (24E)-3alpha,7alpha-Dihydroxy-5beta-cholest-24-enoyl-CoA <=> (24R,25R)-3alpha,7alpha,24-Trihydroxy-5beta-cholestanoyl-CoA. Reaction R04809 (HSD17B4), as in step 6 of reaction sequence 21.
(25) (24R,25R)-3alpha,7alpha,24-Trihydroxy-5beta-cholestanoyl-CoA <=> 3alpha,7alpha-Dihydroxy-5beta-24-oxocholestanoyl-CoA. Reaction R04810 (HSD17B4), as in step 7 of reaction sequence 21.
(26) 3alpha,7alpha-Dihydroxy-5beta-24-oxocholestanoyl-CoA <=> Chenodeoxycholoyl-CoA. Reaction R04811 (SCP2), as in step 8 of reaction sequence 21.
(27) Chenodeoxycholoyl-CoA <=> Chenodeoxycholate. Chenodeoxycholate + CoA <=> Chenodeoxycholoyl-CoA + H2O (R03974, EC 3.1.2.27). Catalysed by bile acid-CoA:amino acid N-acyltransferase: 120403019, BAAT, 120407813; acyl-CoA thioesterase 8: ACOT8.

[Reaction sequence 94]
(1) Acetyl-CoA + Oxaloacetate <=> Citrate. Reaction R00351 (CS), as in step 1 of reaction sequence 16.
(2) Citrate <=> Isocitrate. Reaction R01325 (ACO2, ACO1), as in step 2 of reaction sequence 16. Then: Reaction R01900 (ACO2, ACO1), as in step 2 of reaction sequence 16. Alternatively: Reaction R01324 (ACO2, ACO1), as in step 2 of reaction sequence 16.
(3) Isocitrate <=> 2-Oxoglutarate. Reaction R01899 (IDH2, IDH1), as in step 3 of reaction sequence 16. Then: Reaction R00268 (IDH2, IDH1), as in step 3 of reaction sequence 16. Alternatively: Reaction R00267 (IDH2, IDH1), as in step 3 of reaction sequence 16. Alternatively: Reaction R00709 (IDH3A, IDH3G, IDH3B), as in step 3 of reaction sequence 16.
(4) 2-Oxoglutarate + Enzyme N6-(lipoyl)lysine => [Dihydrolipoyllysine-residue succinyltransferase] S-succinyldihydrolipoyllysine. 2-Oxoglutarate + Thiamin diphosphate <=> 3-Carboxy-1-hydroxypropyl-ThPP + CO2 (R00621, EC 1.2.4.2). Catalysed by 2-oxoglutarate dehydrogenase E1 component: OGDHL (120368933), OGDH (120396464). Then: 3-Carboxy-1-hydroxypropyl-ThPP + Enzyme N6-(lipoyl)lysine <=> [Dihydrolipoyllysine-residue succinyltransferase] S-succinyldihydrolipoyllysine + Thiamin diphosphate (R03316, EC 1.2.4.2). Catalysed by 2-oxoglutarate dehydrogenase E1 component: OGDHL, OGDH. Alternatively: 2-Oxoglutarate + Enzyme N6-(lipoyl)lysine <=> [Dihydrolipoyllysine-residue succinyltransferase] S-succinyldihydrolipoyllysine + CO2 (R01700, EC 1.2.4.2). Catalysed by 2-oxoglutarate dehydrogenase E1 component: OGDHL, OGDH.
(5) [Dihydrolipoyllysine-residue succinyltransferase] S-succinyldihydrolipoyllysine => Succinyl-CoA + Enzyme N6-(dihydrolipoyl)lysine. Succinyl-CoA + Enzyme N6-(dihydrolipoyl)lysine <=> CoA + [Dihydrolipoyllysine-residue succinyltransferase] S-succinyldihydrolipoyllysine (R02570, EC 2.3.1.61). Catalysed by 2-oxoglutarate dehydrogenase E2 component (dihydrolipoamide succinyltransferase): DLST.
(6) Enzyme N6-(dihydrolipoyl)lysine <=> Enzyme N6-(lipoyl)lysine. Reaction R07618 (DLD), as in step 7 of reaction sequence 9.
(7) Succinyl-CoA <=> Succinate. GTP + Succinate + CoA <=> GDP + Orthophosphate + Succinyl-CoA (R00432, EC 6.2.1.4). Catalysed by succinyl-CoA synthetase alpha subunit: SUCLG1 (120406168); succinyl-CoA synthetase beta subunit: SUCLG2 (120369333), SUCLA2 (120401014). Alternatively: ITP + Succinate + CoA <=> IDP + Orthophosphate + Succinyl-CoA (R00727, EC 6.2.1.4). Catalysed by succinyl-CoA synthetase alpha subunit: SUCLG1; succinyl-CoA synthetase beta subunit: SUCLG2, SUCLA2.
(8) Succinate <=> Fumarate. Quinone + Succinate <=> Hydroquinone + Fumarate (R02164, EC 1.3.5.1). Catalysed by succinate dehydrogenase (ubiquinone) flavoprotein subunit: SDHA (120399423); succinate dehydrogenase (ubiquinone) iron-sulfur subunit: SDHB (120387628); succinate dehydrogenase (ubiquinone) cytochrome b560 subunit: SDHC (120390194).
(9) Fumarate <=> (S)-Malate. (S)-Malate <=> Fumarate + H2O (R01082, EC 4.2.1.2). Catalysed by fumarate hydratase, class II: FH (120399424).
(10) (S)-Malate <=> Oxaloacetate. (S)-Malate + NAD+ <=> Oxaloacetate + NADH + H+ (R00342, EC 1.1.1.37). Catalysed by malate dehydrogenase: MDH1 (120401066); malate dehydrogenase: MDH2 (120387255).

[Reaction sequence 95 (genes listed for only part of it)]
(1) D-Ribulose 1,5-bisphosphate <=> 2-Phosphoglycolate + 3-Phospho-D-glycerate. Reaction R03140. No gene is listed for this step.
(2) 2-Phosphoglycolate <=> Glycolate. 2-Phosphoglycolate + H2O <=> Glycolate + Orthophosphate (R01334, EC 3.1.3.18). Catalysed by phosphoglycolate phosphatase: PGP (120372955).
(3) Glycolate + Oxygen <=> Glyoxylate + Hydrogen peroxide (R00475, EC 1.1.3.15). Catalysed by (S)-2-hydroxy-acid oxidase: HAO2 (120381283), HAO1 (120401324).
(4) Hydrogen peroxide => Oxygen. 2 Hydrogen peroxide <=> Oxygen + 2 H2O (R00009, EC 1.11.1.6). Catalysed by catalase: CAT (120403053).
(5) From the product of step 3: Glyoxylate + L-Glutamate <=> 2-Oxoglutarate + Glycine. Glycine + 2-Oxoglutarate <=> Glyoxylate + L-Glutamate (R00372, EC 2.6.1.44). Catalysed by alanine-glyoxylate transaminase / (R)-3-amino-2-methylpropionate-pyruvate transaminase: AGXT2 (120407376); alanine-glyoxylate transaminase / serine-glyoxylate transaminase / serine-pyruvate transaminase: AGXT (120372553).
Alternative to step 5: Glyoxylate <=> Glycine. L-Alanine + Glyoxylate <=> Pyruvate + Glycine (R00369, EC 2.6.1.44). Catalysed by alanine-glyoxylate transaminase / (R)-3-amino-2-methylpropionate-pyruvate transaminase: AGXT2; alanine-glyoxylate transaminase / serine-glyoxylate transaminase / serine-pyruvate transaminase: AGXT.
(6) Glycine <=> L-Serine. Reaction R00945 (SHMT1, SHMT2), as in step 1 of reaction sequence 37.
(7) L-Serine + Glyoxylate <=> Hydroxypyruvate + Glycine (R00588, EC 2.6.1.45). Catalysed by alanine-glyoxylate transaminase / serine-glyoxylate transaminase / serine-pyruvate transaminase: AGXT.
(8) Hydroxypyruvate <=> D-Glycerate. D-Glycerate + NAD+ <=> Hydroxypyruvate + NADH + H+ (R01388, EC 1.1.1.81). Catalysed by glyoxylate/hydroxypyruvate reductase: LOC120408683 (120408683), LOC120408765 (120408765). Alternatively: D-Glycerate + NADP+ <=> Hydroxypyruvate + NADPH + H+ (R01392, EC 1.1.1.79, 1.1.1.81). Catalysed by glyoxylate/hydroxypyruvate reductase: LOC120408683, LOC120408765.
(9) D-Glycerate <=> 3-Phospho-D-glycerate. Reaction R01514. No gene is listed for this step.
(10) From the product of step 7: Glycine <=> Ammonia. Reaction R01221 (GLDC, DLD, AMT, GCSH), as in step 4 of reaction sequence 55.

[Reaction sequence 96 (genes listed for only part of it)]
(1) GTP <=> Formamidopyrimidine nucleoside triphosphate. Reaction R00428 (120400071, GCH1), as in step 1 of reaction sequence 42.
(2) Formamidopyrimidine nucleoside triphosphate <=> 2,5-Diaminopyrimidine nucleoside triphosphate. Reaction R05046 (120400071, GCH1), as in step 2 of reaction sequence 42.
(3) 2,5-Diaminopyrimidine nucleoside triphosphate <=> 2,5-Diamino-6-(5'-triphosphoryl-3',4'-trihydroxy-2'-oxopentyl)-amino-4-oxopyrimidine. Reaction R05048 (120400071, GCH1), as in step 3 of reaction sequence 42.
(4) 2,5-Diamino-6-(5'-triphosphoryl-3',4'-trihydroxy-2'-oxopentyl)-amino-4-oxopyrimidine <=> 7,8-Dihydroneopterin 3'-triphosphate. Reaction R04639 (120400071, GCH1), as in step 4 of reaction sequence 42.
(5) 7,8-Dihydroneopterin 3'-triphosphate <=> Dihydroneopterin phosphate. Reaction R04638. No gene is listed for this step.
(6) Dihydroneopterin phosphate <=> 7,8-Dihydroneopterin. Reaction R04621. No gene is listed for this step.
Alternative to steps 5-6: 7,8-Dihydroneopterin 3'-triphosphate <=> 7,8-Dihydroneopterin. 7,8-Dihydroneopterin 3'-triphosphate + 3 H2O <=> 7,8-Dihydroneopterin + 3 Orthophosphate (R04620, EC 3.1.3.1). Catalysed by alkaline phosphatase: 120371250, 120372046, ALPL (120387818).
(7) 7,8-Dihydroneopterin <=> 6-(Hydroxymethyl)-7,8-dihydropterin. Reaction R03504. No gene is listed for this step.
(8) 6-(Hydroxymethyl)-7,8-dihydropterin <=> 6-Hydroxymethyl-7,8-dihydropterin diphosphate. Reaction R03503. No gene is listed for this step.
(9) From the product of step 7: 6-(Hydroxymethyl)-7,8-dihydropterin <=> Dihydropteroate. Reaction R03066. No gene is listed for this step.
(10) From the product of step 8: 6-Hydroxymethyl-7,8-dihydropterin diphosphate <=> Dihydropteroate. Reaction R03067. No gene is listed for this step.
(11) Dihydropteroate <=> Dihydrofolate. ATP + Dihydropteroate + L-Glutamate <=> ADP + Orthophosphate + Dihydrofolate (R02237, EC 6.3.2.17). Catalysed by folylpolyglutamate synthase: FPGS (120386706).
(12) Dihydrofolate <=> Tetrahydrofolate. Tetrahydrofolate + NAD+ <=> Dihydrofolate + NADH + H+ (R00936, EC 1.5.1.3). Catalysed by dihydrofolate reductase: DHFR (120408331). Alternatively: Tetrahydrofolate + NADP+ <=> Dihydrofolate + NADPH + H+ (R00939, EC 1.5.1.3). Catalysed by dihydrofolate reductase: DHFR.

[Reaction sequence 97 (genes listed for only part of it)]
(1) 5-Phospho-alpha-D-ribose 1-diphosphate + L-Glutamine <=> 5-Phosphoribosylamine. 5-Phosphoribosylamine + Diphosphate + L-Glutamate <=> L-Glutamine + 5-Phospho-alpha-D-ribose 1-diphosphate + H2O (R01072, EC 2.4.2.14). Catalysed by amidophosphoribosyltransferase: PPAT (120405756).
(2) 5-Phosphoribosylamine <=> 5'-Phosphoribosylglycinamide. ATP + 5-Phosphoribosylamine + Glycine <=> ADP + Orthophosphate + 5'-Phosphoribosylglycinamide (R04144, EC 6.3.4.13). Catalysed by phosphoribosylamine--glycine ligase / phosphoribosylglycinamide formyltransferase / phosphoribosylformylglycinamidine cyclo-ligase: GART (120371872), LOC120388475 (120388475).
(3) 5'-Phosphoribosylglycinamide <=> 5'-Phosphoribosyl-N-formylglycinamide. 10-Formyltetrahydrofolate + 5'-Phosphoribosylglycinamide <=> Tetrahydrofolate + 5'-Phosphoribosyl-N-formylglycinamide (R04325, EC 2.1.2.2). Catalysed by phosphoribosylamine--glycine ligase / phosphoribosylglycinamide formyltransferase / phosphoribosylformylglycinamidine cyclo-ligase: GART, LOC120388475.
(4) 5'-Phosphoribosyl-N-formylglycinamide <=> 2-(Formamido)-N1-(5'-phosphoribosyl)acetamidine. ATP + 5'-Phosphoribosyl-N-formylglycinamide + L-Glutamine + H2O <=> ADP + Orthophosphate + 2-(Formamido)-N1-(5'-phosphoribosyl)acetamidine + L-Glutamate (R04463, EC 6.3.5.3). Catalysed by phosphoribosylformylglycinamidine synthase: PFAS (120381394).
(5) 2-(Formamido)-N1-(5'-phosphoribosyl)acetamidine <=> Aminoimidazole ribotide. ATP + 2-(Formamido)-N1-(5'-phosphoribosyl)acetamidine <=> ADP + Orthophosphate + Aminoimidazole ribotide (R04208, EC 6.3.3.1). Catalysed by phosphoribosylamine--glycine ligase / phosphoribosylglycinamide formyltransferase / phosphoribosylformylglycinamidine cyclo-ligase: GART, LOC120388475.
(6) Aminoimidazole ribotide <=> 5-Carboxyamino-1-(5-phospho-D-ribosyl)imidazole. Reaction R07404. No gene is listed for this step.
(7) 5-Carboxyamino-1-(5-phospho-D-ribosyl)imidazole <=> 1-(5-Phospho-D-ribosyl)-5-amino-4-imidazolecarboxylate. Reaction R07405. No gene is listed for this step.
(8) 1-(5-Phospho-D-ribosyl)-5-amino-4-imidazolecarboxylate <=> 1-(5'-Phosphoribosyl)-5-amino-4-(N-succinocarboxamide)-imidazole. Reaction R04591. No gene is listed for this step.
(9) 1-(5'-Phosphoribosyl)-5-amino-4-(N-succinocarboxamide)-imidazole <=> 1-(5'-Phosphoribosyl)-5-amino-4-imidazolecarboxamide. 1-(5'-Phosphoribosyl)-5-amino-4-(N-succinocarboxamide)-imidazole <=> Fumarate + 1-(5'-Phosphoribosyl)-5-amino-4-imidazolecarboxamide (R04559, EC 4.3.2.2). Catalysed by adenylosuccinate lyase: ADSL.
(10) 1-(5'-Phosphoribosyl)-5-amino-4-imidazolecarboxamide <=> 1-(5'-Phosphoribosyl)-5-formamido-4-imidazolecarboxamide. 10-Formyltetrahydrofolate + 1-(5'-Phosphoribosyl)-5-amino-4-imidazolecarboxamide <=> Tetrahydrofolate + 1-(5'-Phosphoribosyl)-5-formamido-4-imidazolecarboxamide (R04560, EC 2.1.2.3). Catalysed by phosphoribosylaminoimidazolecarboxamide formyltransferase / IMP cyclohydrolase: ATIC (120374663).
(11) 1-(5'-Phosphoribosyl)-5-formamido-4-imidazolecarboxamide <=> IMP. IMP + H2O <=> 1-(5'-Phosphoribosyl)-5-formamido-4-imidazolecarboxamide (R01127, EC 3.5.4.10). Catalysed by phosphoribosylaminoimidazolecarboxamide formyltransferase / IMP cyclohydrolase: ATIC.

[Reaction sequence 98 (genes listed for only part of it)]
(1) L-Glutamate <=> L-Glutamyl-tRNA(Glu). tRNA(Glu) + L-Glutamate + ATP <=> L-Glutamyl-tRNA(Glu) + Diphosphate + AMP (R05578, EC 6.1.1.17). Catalysed by glutamyl-tRNA synthetase: EARS2 (120373027); bifunctional glutamyl/prolyl-tRNA synthetase: EPRS1 (120400723).
(2) L-Glutamyl-tRNA(Glu) <=> (S)-4-Amino-5-oxopentanoate. Reaction R04109. No gene is listed for this step.
(3) (S)-4-Amino-5-oxopentanoate <=> 5-Aminolevulinate. Reaction R02272. No gene is listed for this step.
(4) 5-Aminolevulinate <=> Porphobilinogen. 2 5-Aminolevulinate <=> Porphobilinogen + 2 H2O (R00036, EC 4.2.1.24). Catalysed by porphobilinogen synthase: ALAD (120386803).
(5) Porphobilinogen <=> Hydroxymethylbilane. Reaction R00084. No gene is listed for this step.
(6) Hydroxymethylbilane <=> Uroporphyrinogen III. Hydroxymethylbilane <=> Uroporphyrinogen III + H2O (R03165, EC 4.2.1.75). Catalysed by uroporphyrinogen-III synthase: UROS (120368962).
(7) Uroporphyrinogen III <=> Coproporphyrinogen III. Uroporphyrinogen III <=> Coproporphyrinogen III + 4 CO2 (R03197, EC 4.1.1.37). Catalysed by uroporphyrinogen decarboxylase: UROD (120370164).
(8) Coproporphyrinogen III <=> Protoporphyrinogen IX. Coproporphyrinogen III + Oxygen <=> Protoporphyrinogen IX + 2 CO2 + 2 H2O (R03220, EC 1.3.3.3). Catalysed by coproporphyrinogen III oxidase: CPOX (120381892).
(9) Protoporphyrinogen IX <=> Protoporphyrin. Protoporphyrinogen IX + 3 Oxygen <=> Protoporphyrin + 3 Hydrogen peroxide (R03222, EC 1.3.3.4). Catalysed by protoporphyrinogen/coproporphyrinogen III oxidase: PPOX (120390508).
(10) Protoporphyrin <=> Heme. Protoporphyrin + Fe2+ <=> Heme + 2 H+ (R00310, EC 4.98.1.1). Catalysed by protoporphyrin/coproporphyrin ferrochelatase: FECH (120408738).

[Reaction sequence 99]
(1) L-Glutamine <=> Carbamoyl phosphate. 2 ATP + L-Glutamine + HCO3- + H2O <=> 2 ADP + Orthophosphate + L-Glutamate + Carbamoyl phosphate (R00575, EC 6.3.5.5). Catalysed by carbamoyl-phosphate synthase / aspartate carbamoyltransferase / dihydroorotase: CAD (120401308).
(2) Carbamoyl phosphate <=> N-Carbamoyl-L-aspartate. Carbamoyl phosphate + L-Aspartate <=> Orthophosphate + N-Carbamoyl-L-aspartate (R01397, EC 2.1.3.2). Catalysed by carbamoyl-phosphate synthase / aspartate carbamoyltransferase / dihydroorotase: CAD.
(3) N-Carbamoyl-L-aspartate <=> (S)-Dihydroorotate. (S)-Dihydroorotate + H2O <=> N-Carbamoyl-L-aspartate (R01993, EC 3.5.2.3). Catalysed by carbamoyl-phosphate synthase / aspartate carbamoyltransferase / dihydroorotase: CAD.
(4) (S)-Dihydroorotate <=> Orotate. (S)-Dihydroorotate + Quinone <=> Orotate + Hydroquinone (R01868, EC 1.3.5.2). Catalysed by dihydroorotate dehydrogenase: DHODH (120384865).
(5) Orotate + 5-Phospho-alpha-D-ribose 1-diphosphate <=> Orotidine 5'-phosphate. Orotidine 5'-phosphate + Diphosphate <=> Orotate + 5-Phospho-alpha-D-ribose 1-diphosphate (R01870, EC 2.4.2.10). Catalysed by uridine monophosphate synthetase: UMPS (120375060).
(6) Orotidine 5'-phosphate <=> UMP. Orotidine 5'-phosphate <=> UMP + CO2 (R00965, EC 4.1.1.23). Catalysed by uridine monophosphate synthetase: UMPS.

[Reaction sequence 100 (genes listed for only part of it)]
(1) Propanoyl-CoA <=> Propenoyl-CoA. Electron-transferring flavoprotein + Propanoyl-CoA <=> Reduced electron-transferring flavoprotein + Propenoyl-CoA (R04432, EC 1.3.8.1). Catalysed by butyryl-CoA dehydrogenase: ACADS. Alternatively: Propanoyl-CoA + Oxygen <=> Propenoyl-CoA + Hydrogen peroxide (R12356, EC 1.3.3.6). Catalysed by acyl-CoA oxidase: ACOX1, ACOX3.
(2) Propenoyl-CoA <=> 3-Hydroxypropionyl-CoA. 3-Hydroxypropionyl-CoA <=> Propenoyl-CoA + H2O (R03045, EC 4.2.1.17). Catalysed by enoyl-CoA hydratase: ECHS1; enoyl-CoA hydratase / 3-hydroxyacyl-CoA dehydrogenase / 3,2-trans-enoyl-CoA isomerase: EHHADH; enoyl-CoA hydratase / long-chain 3-hydroxyacyl-CoA dehydrogenase: HADHA.
(3) 3-Hydroxypropionyl-CoA <=> 3-Hydroxypropanoate. 3-Hydroxypropanoate + CoA <=> 3-Hydroxypropionyl-CoA + H2O (R03158, EC 3.1.2.4). Catalysed by 3-hydroxyisobutyryl-CoA hydrolase: HIBCH (120374295).
(4) 3-Hydroxypropanoate <=> 3-Oxopropanoate. Reaction R01608. No gene is listed for this step.
(5) 3-Oxopropanoate <=> Acetyl-CoA. 3-Oxopropanoate + CoA + NAD+ <=> Acetyl-CoA + CO2 + NADH + H+ (R00705, EC 1.2.1.18, 1.2.1.27). Catalysed by malonate-semialdehyde dehydrogenase (acetylating) / methylmalonate-semialdehyde dehydrogenase: ALDH6A1 (120403088). Alternatively: 3-Oxopropanoate + CoA + NADP+ <=> Acetyl-CoA + CO2 + NADPH + H+ (R00706, EC 1.2.1.18). Catalysed by malonate-semialdehyde dehydrogenase (acetylating) / methylmalonate-semialdehyde dehydrogenase: ALDH6A1.

[Reaction sequence 101 (genes listed for only part of it)]
(1) [Protein]-L-serine + UDP-N-acetyl-D-galactosamine <=> Tn antigen. UDP-N-acetyl-D-galactosamine + [Protein]-L-serine <=> UDP + Tn antigen (R05907, EC 2.4.1.41). Catalysed by polypeptide N-acetylgalactosaminyltransferase: GALNT10 (120370449), GALNT13 (120374752), GALNT3 (120375057), GALNT5 (120375199), GALNT4 (120376792), GALNT9 (120386299), GALNT17 (120387564), GALNT6 (120391274), GALNT15 (120397252), GALNT1 (120397838), GALNT11 (120397886), GALNT12 (120399043), GALNT2 (120401104), GALNT14 (120401916), GALNT18 (120405108), GALNT16 (120405374), GALNT8 (120405586), GALNT7 (120406393), GALNTL6 (120406722).
(2) Tn antigen <=> Thomsen-Friedenreich antigen. UDP-D-galactose + Tn antigen <=> UDP + Thomsen-Friedenreich antigen (R05908, EC 2.4.1.122). Catalysed by glycoprotein-N-acetylgalactosamine 3-beta-galactosyltransferase: LOC120390838 (120390838), LOC120390839 (120390839), C1GALT1 (120397617); C1GALT1-specific chaperone 1: C1GALT1C1 (120371251).
(3) Thomsen-Friedenreich antigen <=> (Gal)1 (GalNAc)1 (GlcNAc)1 (Ser/Thr)1. UDP-N-acetyl-D-glucosamine + Thomsen-Friedenreich antigen <=> UDP + G00025 (R05912, EC 2.4.1.102). Catalysed by beta-1,3-galactosyl-O-glycosyl-glycoprotein beta-1,6-N-acetylglucosaminyltransferase: GCNT1 (120407563); N-acetylglucosaminyltransferase 3, mucin type: GCNT3 (120372896); beta-1,6-N-acetylglucosaminyltransferase 4: GCNT4 (120407834).
(4) From the product of step 1: Tn antigen <=> (GalNAc)1 (GlcNAc)1 (Ser/Thr)1. Reaction R05909. No gene is listed for this step.
(5) (GalNAc)1 (GlcNAc)1 (Ser/Thr)1 <=> (GalNAc)1 (GlcNAc)2 (Ser/Thr)1. UDP-N-acetyl-D-glucosamine + G00028 <=> UDP + G00029 (R05915, EC 2.4.1.148). Catalysed by N-acetylglucosaminyltransferase 3, mucin type: GCNT3.
(6) From the product of step 1: Tn antigen <=> (GalNAc)1 (GlcNAc)1 (Ser/Thr)1. UDP-N-acetyl-D-glucosamine + Tn antigen <=> UDP + G00031 (R05910, EC 2.4.1.102). Catalysed by beta-1,3-galactosyl-O-glycosyl-glycoprotein beta-1,6-N-acetylglucosaminyltransferase: GCNT1.

[Reaction sequence 102 (genes listed for only part of it)]
(1) L-Aspartate <=> Iminoaspartate. L-Aspartate + NAD+ <=> Iminoaspartate + NADH + H+ (R07410, EC 1.4.1.21). Catalysed by aspartate dehydrogenase: ASPDH (120388148). Alternatively: L-Aspartate + NADP+ <=> Iminoaspartate + NADPH + H+ (R07407, EC 1.4.1.21). Catalysed by aspartate dehydrogenase: ASPDH.
(2) Iminoaspartate <=> Quinolinate. Reaction R04292. No gene is listed for this step.
(3) Quinolinate <=> Nicotinate D-ribonucleotide. Reaction R03348 (QPRT), as in step 7 of reaction sequence 22.
(4) Nicotinate D-ribonucleotide <=> Deamino-NAD+. Reaction R03005 (NMNAT2, NMNAT3, NMNAT1, 120394261), as in step 8 of reaction sequence 22.
(5) Deamino-NAD+ <=> NAD+. Reaction R00257 (NADSYN1), as in step 9 of reaction sequence 22.

[Reaction sequence 103 (genes listed for only part of it)]
(1) Xanthine <=> Urate. Reaction R02103 (XDH), as in step 7 of reaction sequence 14. Alternatively: Reaction R02107 (XDH), as in step 7 of reaction sequence 14.
(2) Urate <=> 5-Hydroxyisourate. Urate + Oxygen + H2O <=> 5-Hydroxyisourate + Hydrogen peroxide (R02106, EC 1.7.3.3). Catalysed by urate oxidase: 120370462, 120370465.
(3) 5-Hydroxyisourate <=> 5-Hydroxy-2-oxo-4-ureido-2,5-dihydro-1H-imidazole-5-carboxylate. Reaction R06601. No gene is listed for this step.
(4) 5-Hydroxy-2-oxo-4-ureido-2,5-dihydro-1H-imidazole-5-carboxylate <=> (S)-Allantoin. Reaction R06604. No gene is listed for this step.
(5) (S)-Allantoin <=> Allantoate. (S)-Allantoin + H2O <=> Allantoate (R02425, EC 3.5.2.5). Catalysed by allantoinase: 120372609.
(6) Allantoate <=> Urea. Allantoate + H2O <=> (S)-Ureidoglycolate + Urea (R02422, EC 3.5.3.4). Catalysed by allantoicase: ALLC (120401261).

[Reaction sequence 104 (genes listed for only part of it)]
(1) L-Glutamyl-tRNA(Glu) <=> (S)-4-Amino-5-oxopentanoate. Reaction R04109. No gene is listed for this step.
(2) (S)-4-Amino-5-oxopentanoate <=> 5-Aminolevulinate. Reaction R02272. No gene is listed for this step.
(3) 5-Aminolevulinate <=> Porphobilinogen. Reaction R00036 (ALAD), as in step 4 of reaction sequence 98.
(4) Porphobilinogen <=> Hydroxymethylbilane. Reaction R00084. No gene is listed for this step.
(5) Hydroxymethylbilane <=> Uroporphyrinogen III. Reaction R03165 (UROS), as in step 6 of reaction sequence 98.
(6) Uroporphyrinogen III <=> Coproporphyrinogen III. Reaction R03197 (UROD), as in step 7 of reaction sequence 98.
(7) Coproporphyrinogen III <=> Coproporphyrin III. Coproporphyrinogen III + 3 Oxygen <=> Coproporphyrin III + 3 Hydrogen peroxide (R04178, EC 1.3.3.15). Catalysed by protoporphyrinogen/coproporphyrinogen III oxidase: PPOX.
(8) Coproporphyrin III <=> Fe-coproporphyrin III. Fe-coproporphyrin III + 2 H+ <=> Coproporphyrin III + Fe2+ (R11329, EC 4.99.1.9). Catalysed by protoporphyrin/coproporphyrin ferrochelatase: FECH.
(9) Fe-coproporphyrin III <=> Heme. Reaction R11522. No gene is listed for this step.

[Reaction sequence 105]
(1) Octanoyl-[acp] <=> [Lipoyl-carrier protein E2]-N6-octanoyl-L-lysine. Octanoyl-[acp] + Lipoyl-carrier protein E2 <=> [Lipoyl-carrier protein E2]-N6-octanoyl-L-lysine + Acyl-carrier protein (R12427, EC 2.3.1.181). Catalysed by lipoyltransferase 1: LIPT1.
(2) [Lipoyl-carrier protein E2]-N6-octanoyl-L-lysine <=> Enzyme N6-(dihydrolipoyl)lysine. [Lipoyl-carrier protein E2]-N6-octanoyl-L-lysine + [Fe-S] cluster scaffold protein carrying a [4Fe-4S]2+ cluster + 2 S-Adenosyl-L-methionine + 2 Reduced [2Fe-2S] ferredoxin + 8 H+ <=> Enzyme N6-(dihydrolipoyl)lysine + [Fe-S] cluster scaffold protein + 2 Hydrogen sulfide + 4 Fe2+ + 2 L-Methionine + 2 5'-Deoxyadenosine + 2 Oxidized [2Fe-2S] ferredoxin (R12423, EC 2.8.1.8). Catalysed by lipoyl synthase: LIAS.
(3) From the substrate of step 1: Octanoyl-[acp] <=> [Glycine cleavage system H]-N6-octanoyl-L-lysine. Reaction R12428 (LIPT2), as in step 1 of reaction sequence 80.
(4) [Glycine cleavage system H]-N6-octanoyl-L-lysine <=> Dihydrolipoylprotein. Reaction R12424 (LIAS), as in step 2 of reaction sequence 80.

[Reaction sequence 106 (genes listed for only part of it)]
(1) Betaine <=> N,N-Dimethylglycine. Reaction R13016. No gene is listed for this step.
(2) N,N-Dimethylglycine <=> Sarcosine. Reaction R01565 (DMGDH), as in step 2 of reaction sequence 81.
(3) Sarcosine <=> Glycine. Sarcosine + H2O + Oxygen <=> Glycine + Formaldehyde + Hydrogen peroxide (R00610, EC 1.5.3.1). Catalysed by sarcosine oxidase / L-pipecolate oxidase: PIPOX (120387442).
(4) Glycine <=> L-Serine. Reaction R00945 (SHMT1, SHMT2), as in step 1 of reaction sequence 37.
(5) L-Serine <=> Pyruvate. L-Serine <=> Pyruvate + Ammonia (R00220, EC 4.3.1.17, 4.3.1.19). Catalysed by threonine dehydratase: LOC120368875 (120368875); L-serine/L-threonine ammonia-lyase: SDSL (120385896), 120385934.

[Reaction sequence 107 (genes listed for only part of it)]
(1) UMP <=> UDP. ATP + UMP <=> ADP + UDP (R00158, EC 2.7.4.14). Catalysed by UMP-CMP kinase: CMPK1 (120370324); UMP-CMP kinase 2, mitochondrial: CMPK2 (120402199).
(2) UDP <=> UTP. ATP + UDP <=> ADP + UTP (R00156, EC 2.7.4.6). Catalysed by nucleoside-diphosphate kinase: NME4, NME3, 120383351, NME1, NME6, NME7; adenylate/nucleoside-diphosphate kinase: AK9.
(3) UTP <=> CTP. Reaction R00571 or R00573. No gene is listed for this step.
(4) CTP <=> CDP. ATP + CDP <=> ADP + CTP (R00570, EC 2.7.4.6). Catalysed by nucleoside-diphosphate kinase: NME4, NME3, 120383351, NME1, NME6, NME7; adenylate/nucleoside-diphosphate kinase: AK9.

[Reaction sequence 108 (genes listed for only part of it)]
(1) Progesterone <=> 11-Deoxycorticosterone. Progesterone + [Reduced NADPH---hemoprotein reductase] + Oxygen <=> 11-Deoxycorticosterone + [Oxidized NADPH---hemoprotein reductase] + H2O (R02213, EC 1.14.14.16). Catalysed by steroid 21-monooxygenase: 120392330.
(2) 11-Deoxycorticosterone <=> Corticosterone. 11-Deoxycorticosterone + 2 Reduced ferredoxin + Oxygen + 2 H+ <=> Corticosterone + 2 Oxidized ferredoxin + H2O (R03851, EC 1.14.15.4). Catalysed by steroid 11beta-monooxygenase: 120396417.
(3) Corticosterone <=> 18-Hydroxycorticosterone. Reaction R03262. No gene is listed for this step.
(4) 18-Hydroxycorticosterone <=> Aldosterone. Reaction R03263. No gene is listed for this step.

[Reaction sequence 109 (genes listed for only part of it)]
(1) Cholic acid <=> Choloyl-CoA. Reaction R02794. No gene is listed for this step.
(2) Choloyl-CoA <=> Taurocholate. Choloyl-CoA + Taurine <=> CoA + Taurocholate (R03720, EC 2.3.1.65). Catalysed by bile acid-CoA:amino acid N-acyltransferase: 120403019, BAAT, 120407813.
(3) From the product of step 1: Choloyl-CoA <=> Glycocholate. Choloyl-CoA + Glycine <=> CoA + Glycocholate (R03718, EC 2.3.1.65). Catalysed by bile acid-CoA:amino acid N-acyltransferase: 120403019, BAAT, 120407813.

[Reaction sequence 110]
(1) Phosphatidate <=> CDP-diacylglycerol. CTP + Phosphatidate <=> Diphosphate + CDP-diacylglycerol (R01799, EC 2.7.7.41). Catalysed by phosphatidate cytidylyltransferase: CDS2 (120397948), CDS1 (120406536).

Name of this pathway: Metabolic pathways - Mauremys reevesii (Reeves's turtle)
KEGG pathway mrv01100
